iCBI665 (maranasgroup/iCTH669): Folate biosynthesis
Organism: an organism or community that the file does not name
8 reactions and 4 genes.
The model file names no subsystems; reactions are grouped by the subsystem or pathway that their identifiers have in BiGG, VMH, KEGG or MetaCyc, so a group may be only a fragment of its pathway.

1. GTP 7,8-8,9-dihydrolase Folate biosynthesis EC:3.5.4.16
   GTP + H2O → Formamidopyrimidine nucleoside triphosphate  (cytosol_0)
   Genes: CLO1313_RS14615_CDS_1 [CLO1313_RS14615]

2. Formamidopyrimidine nucleoside triphosphate 7,8-8,9-dihydrolase Folate biosynthesis EC:3.5.4.16
   Formamidopyrimidine nucleoside triphosphate + H2O → 2,5-Diaminopyrimidine nucleoside triphosphate + Formate + H plus  (cytosol_0)
   Genes: CLO1313_RS14615_CDS_1 [CLO1313_RS14615]

3. 2,5-Diaminopyrimidine nucleoside triphosphate mutase, EC 3.5.4.16
   2,5-Diaminopyrimidine nucleoside triphosphate ⇌ 2,5-Diamino-6-(5'-triphosphoryl-3',4'-trihydroxy-2'-oxopentyl)- amino-4-oxopyrimidine  (cytosol_0)
   Genes: CLO1313_RS14615_CDS_1 [CLO1313_RS14615]

4. 5,6,7,8-Tetrahydrofolate:NAD+ oxidoreductase, EC 1.5.1.3
   Folate + 2 H plus + 2 NADH → 2 NAD + Tetrahydrofolate  (cytosol_0)
   Genes: CLO1313_RS05255_CDS_1 [CLO1313_RS05255]

5. 5,6,7,8-Tetrahydrofolate:NADP+ oxidoreductase, EC 1.5.1.3
   Folate + 2 H plus + 2 NADPH → 2 NADP + Tetrahydrofolate  (cytosol_0)
   Genes: CLO1313_RS09110_CDS_1 [CLO1313_RS09110] or CLO1313_RS05255_CDS_1 [CLO1313_RS05255]

6. Dihydrofolate:NAD+ oxidoreductase, EC 1.5.1.3
   Dihydrofolate + NAD → Folate + H plus + NADH  (cytosol_0)
   Genes: CLO1313_RS05255_CDS_1 [CLO1313_RS05255]

7. Dihydropteroate synthase, EC 2.5.1.15
   ABEE + 6 hydroxymethyl dihydropterin → Dihydropteroate + H2O  (cytosol_0)
   Genes: CLO1313_RS00870_CDS_1 [CLO1313_RS00870]

8. 2-Amino-4-hydroxy-6-(erythro-1,2,3-trihydroxypropyl) dihydropteridine triphosphate 7,8-8,9-dihydrolase Folate biosynthesis EC:3.5.4.16
   7 8 Dihydroneopterin 3 triphosphate + H2O → 2,5-Diamino-6-(5'-triphosphoryl-3',4'-trihydroxy-2'-oxopentyl)- amino-4-oxopyrimidine  (cytosol_0)
   Genes: CLO1313_RS14615_CDS_1 [CLO1313_RS14615]